AGORA2 Streptococcus agalactiae GB00557: Reactions with no subsystem
Organism: Streptococcus agalactiae GB00557
14 reactions and 17 genes.

- ADP [cytosol] + 4 proton [extracellular space] + hydrogenphosphate [cytosol] → ATP [cytosol] + Water [cytosol] + 3 proton [cytosol]. ATP synthase (four protons for one ATP) (EC 3.6.3.14), encoded by SAG0329_RS110930 and unknown gene and SAG0329_RS110935 and SAG0329_RS110915 and unknown genes and SAG0329_RS110920 and SAG0329_RS110925.
- 2 proton [cytosol] + 0.5 O2 [cytosol] + Ubiquinol-8 [cytosol] → Water [cytosol] + 2 proton [extracellular space] + Ubiquinone-8 [cytosol]. cytochrome oxidase bd (ubiquinol-8: 2 protons) (EC 1.10.3.14), encoded by 1154920.3.1562.peg or 1154920.3.1563.peg.
- proton + Nicotinamide adenine dinucleotide - reduced + Riboflavin → Nicotinamide adenine dinucleotide + Reduced riboflavin in the cytosol. flavin reductase (NAD) (EC 1.5.1.36, 1.5.1.41), encoded by SAG0329_RS112060.
- Reduced ferredoxin + Nicotinamide adenine dinucleotide phosphate ⇌ Oxidized ferredoxin + proton + Nicotinamide adenine dinucleotide phosphate - reduced in the cytosol. ferredoxin oxidoreductase (EC 1.18.1.2), encoded by WP_001044158.1.
- Hydrogen [cytosol] + 2 proton [cytosol] + Ubiquinone-8 [cytosol] → 2 proton [extracellular space] + Ubiquinol-8 [cytosol]. hydrogenase (ubiquinone-8: 2 protons) (EC 1.12.99.6), encoded by unknown genes and (WP_000151500.1 or SAG0329_RS113085) and unknown genes.
- proton + Nicotinamide adenine dinucleotide - reduced + Ubiquinone-8 → Nicotinamide adenine dinucleotide + Ubiquinol-8 in the cytosol. NADH dehydrogenase (ubiquinone-8 ) (EC 1.6.5.3), encoded by QOR44_RS02615 or SAG0329_RS113080 or SAG0329_RS111430 or QOR44_RS08480.
- 4.5 proton [cytosol] + Nicotinamide adenine dinucleotide - reduced [cytosol] + Ubiquinone-8 [cytosol] → 3.5 proton [extracellular space] + Nicotinamide adenine dinucleotide [cytosol] + Ubiquinol-8 [cytosol]. NADH dehydrogenase (ubiquinone-8 & 3.5 protons) (EC 1.6.5.3), encoded by nox.
- 2-Demethylmenaquinone 8 [cytosol] + 3.8 proton [cytosol] + Nicotinamide adenine dinucleotide - reduced [cytosol] → 2-Demethylmenaquinol 8 [cytosol] + 2.8 proton [extracellular space] + Nicotinamide adenine dinucleotide [cytosol]. NADH dehydrogenase (demethylmenaquinone-8 & 2.8 protons) (EC 1.6.5.3), encoded by nox.
- 2-Demethylmenaquinone 8 + proton + Nicotinamide adenine dinucleotide - reduced → 2-Demethylmenaquinol 8 + Nicotinamide adenine dinucleotide in the cytosol. NADH dehydrogenase (demethylmenaquinone-8 & 0 protons) (EC 1.6.5.3), encoded by QOR44_RS08480 or SAG0329_RS111430 or SAG0329_RS113080 or QOR44_RS02615.
- Glycerol 3-phosphate + Chinone ⇌ Dihydroxyacetone phosphate + Hydroquinone in the cytosol. sn-glycerol 3-phosphate:quinone oxidoreductase, encoded by WP_000166107.1.
- 2 proton [cytosol] + Menaquinol 8 [cytosol] + 0.5 O2 [cytosol] → Water [cytosol] + 2 proton [extracellular space] + Menaquinone 8 [cytosol]. cytochrome oxidase bd (menaquinol-8: 2 protons) (EC 1.10.3.12), encoded by 1154920.3.1562.peg or 1154920.3.1563.peg.
- proton + Menaquinone 8 + Nicotinamide adenine dinucleotide - reduced → Menaquinol 8 + Nicotinamide adenine dinucleotide in the cytosol. NADH dehydrogenase (menaquinone-8 & 0 protons) (EC 1.6.5.3), encoded by QOR44_RS08480 or SAG0329_RS111430 or SAG0329_RS113080 or QOR44_RS02615.
- 3 proton [cytosol] + Menaquinone 8 [cytosol] + Nicotinamide adenine dinucleotide - reduced [cytosol] → 2 proton [extracellular space] + Menaquinol 8 [cytosol] + Nicotinamide adenine dinucleotide [cytosol]. NADH dehydrogenase (menaquinone-8 & 2 protons) (EC 1.6.5.3), encoded by nox.
- 0.0079397 10-Formyltetrahydrofolate + 0.0079397 2-Demethylmenaquinone 8 + 0.0079397 5-Methyltetrahydrofolate + 0.0079397 acyl carrier protein + 0.0018061 Peptidoglycan polymer (n subunits) + 0.0079397 Adenosylcobalamin + 0.0018061 Anteisoheptadecanoyllipoteichoic acid (n=24), linked, unsubstituted + 0.0018061 Anteisoheptadecanoyllipoteichoic acid (n=24), linked, N-acetyl-D-glucosamine + 0.0018061 Anteisoheptadecanoyllipoteichoic acid (n=24), linked, D-alanine substituted + 0.0018061 Anteisoheptadecanoyllipoteichoic acid (n=24), linked, glucose substituted + 0.26756 L-alanine + 0.0079397 S-Adenosyl-L-methionine + 0.1934 L-arginine + 0.14833 L-asparagine + 0.14833 L-aspartate + 41.2914 ATP + 0.0079397 calcium(2+) + 0.0079397 Chloride + 0.0085871 cardiolipin (tetraoctadecanoyl, n-C18:0) + 0.0085871 cardiolipin (14-methyl-hexadecanoyl, anteiso-C17) + 0.0085871 cardiolipin (15-methyl-hexadecanoyl, iso-C17) + 0.0079397 Coenzyme A + 0.0079397 Co2+ + 0.026124 CTP + 0.0079397 Cu2+ + 0.056954 L-cysteine + 0.01739 dATP + 0.0094877 dCTP + 0.0094877 dGTP + DNA replication + 0.01739 dTTP + 0.0079397 Flavin adenine dinucleotide oxidized + 0.0079397 Fe2+ + 0.0079397 Fe3+ + 0.261 L-glutamine + 0.261 L-glutamate + 0.40933 Glycine + 0.0018061 glycerol teichoic acid (n=45), linked, unsubstituted + 0.0018061 glycerol teichoic acid (n=45), linked, D-ala substituted + 0.0018061 glycerol teichoic acid (n=45), linked, glucose substituted + 0.0079397 Reduced glutathione + 0.042403 GTP + 41.257 proton + 0.081948 L-histidine + 0.0018061 Isoheptadecanoyllipoteichoic acid (n=24), linked, unsubstituted + 0.0018061 Isoheptadecanoyllipoteichoic acid (n=24), linked, N-acetyl-D-glucosamine + 0.0018061 Isoheptadecanoyllipoteichoic acid (n=24), linked, D-alanine substituted + 0.0018061 Isoheptadecanoyllipoteichoic acid (n=24), linked, glucose substituted + 0.27043 L-isoleucine + 0.0079397 potassium + 0.34746 L-leucine + 0.3237 L-lysine + 0.1135 L-methionine + 0.0079397 magnesium + 0.0079397 Mn2+ + 0.0079397 Menaquinone 8 + 0.0079397 Nicotinamide adenine dinucleotide + 0.0079397 Nicotinamide adenine dinucleotide phosphate + 0.0085871 phosphatidylethanolamine (dioctadecanoyl, n-C18:0) + 0.0085871 Phosphatidylethanolamine (14-methyl-hexadecanoyl, anteiso-C17) + 0.0085871 Phosphatidylethanolamine (15-methyl-hexadecanoyl, iso-C17) + 0.0085871 Phosphatidylglycerol (dioctadecanoyl, n-C18:0) + 0.0085871 Phosphatidylglycerol (14-methyl-hexadecanoyl, anteiso-C17) + 0.0085871 Phosphatidylglycerol (15-methyl-hexadecanoyl, iso-C17) + 0.17619 L-phenylalanine + 0.0079397 Protoheme + 0.16103 L-proline + Protein biosynthesis + 0.0079397 Putrescine + 0.0079397 Pyridoxal 5-phosphate + 0.0079397 Ubiquinone-8 + 0.0079397 Riboflavin + RNA transcription + 0.21675 L-serine + 0.0079397 Siroheme + 0.0079397 sulfate + 0.0079397 Spermidine + 0.0018061 Stearoyllipoteichoic acid (n=24), linked, unsubstituted + 0.0018061 Stearoyllipoteichoic acid (n=24), linked, N-acetyl-D-glucosamine + 0.0018061 Stearoyllipoteichoic acid (n=24), linked, D-alanine substituted + 0.0018061 Stearoyllipoteichoic acid (n=24), linked, glucose substituted + 0.0018061 minor teichoic acid (acetylgalactosamine glucose phosphate, n=30) + 0.0079397 5,6,7,8-Tetrahydrofolate + 0.0079397 Thiamine diphosphate + 0.18684 L-threonine + 0.054496 L-tryptophan + 0.11104 L-tyrosine + 0.0018061 Undecaprenyl diphosphate + 0.028225 UTP + 0.30772 L-valine + 0.0079397 Zinc → 0.0072242 Peptidoglycan polymer (n-1 subunits) + 41.257 ADP + 0.0079397 apoprotein + Produced biomass + 0.0079397 Cobinamide + 0.0079397 5,6-Dimethylbenzimidazole + 45.354 Water + 41.2491 hydrogenphosphate + 0.1849 Diphosphate in the cytosol. bio1, no gene assigned.